Path2Models BMID000000141517: Cysteine and methionine metabolism
Organism: Francisella tularensis subsp. novicida (strain U112)
22 reactions and 23 genes.
The model assigns no subsystems; reactions are grouped by the KEGG pathway of their KEGG reaction, so a group may be only a fragment of its pathway. Arrows are two-way because the pipeline did not curate directions.

reaction | equation | compartment | EC | gene rule | PMID
MNXR1363_i: L-serine hydro-lyase (adding homocysteine; L-cystathionine-forming) | H2O + L-cystathionine dizwitterion ⇌ homocysteine zwitterion + L-serine | intracellular | 4.2.1.22 | FTN_1302 or MetaCyc_GC4M_1301_MONOMER | -
MNXR7613_i: 5-Methyltetrahydropteroyltri-L-glutamate:L-homocysteine S-methyltransferase | homocysteine zwitterion + 5-methyltetrahydropteroyltri-L-glutamate(4-) ⇌ tetrahydropteroyltri-L-glutamate(4-) + L-methionine zwitterion | intracellular | 2.1.1.14 | - | -
MNXR3487_i: ATP:L-methionine S-adenosyltransferase | H2O + ATP + L-methionine zwitterion ⇌ diphosphate(3-) + S-adenosyl-L-methionine + phosphate | intracellular | 2.5.1.6 | FTN_1563 or MetaCyc_GC4M_1562_MONOMER | -
MNXR3495_i: 5-Methyltetrahydrofolate:L-homocysteine S-methyltransferase | L-methionine zwitterion + (6S)-5,6,7,8-tetrahydrofolate ⇌ homocysteine zwitterion + 5-methyltetrahydrofolate(2-) | intracellular | 2.1.1.13, 2.1.1.14 | - | -
MNXR4623_i: S-(5-deoxy-D-ribos-5-yl)-L-homocysteine homocysteine-lyase [(4S)-4,5-dihydroxypentan-2,3-dione-forming] | homocysteine zwitterion + (S)-4,5-dihydroxypentane-2,3-dione ⇌ S-(5-deoxy-D-ribos-5-yl)-L-homocysteine zwitterion | intracellular | 4.4.1.21 | - | -
MNXR579_i: S-Adenosyl-L-homocysteine homocysteinylribohydrolase | adenine + S-(5-deoxy-D-ribos-5-yl)-L-homocysteine zwitterion ⇌ S-adenosyl-L-homocysteine + H2O | intracellular | 3.2.2.9 | FTN_0493 or MetaCyc_GC4M_492_MONOMER | -
MNXR4815_i: L-Serine hydro-lyase | 2-aminoacrylic acid + H2O ⇌ L-serine | intracellular | 4.3.1.17 | FTN_0750 | -
MNXR4808_i: acetyl-CoA:L-serine O-acetyltransferase | CoA + O-acetyl-L-serine zwitterion ⇌ acetyl-CoA(4-) + L-serine | intracellular | 2.3.1.30 | - | -
MNXR861_i: ATP:L-aspartate 4-phosphotransferase | ATP + L-aspartate(1-) ⇌ 4-phosphonato-L-aspartic acid(2-) + ADP | intracellular | 2.7.2.4 | FTN_0525 or FTN_1730 or MetaCyc_GC4M_1729_MONOMER | -
MNXR832_i: L-Aspartate-4-semialdehyde:NADP+ oxidoreductase (phosphorylating) | H(+) + 4-phosphonato-L-aspartic acid(2-) + NADPH ⇌ L-aspartate 4-semialdehyde + NADP(+) + phosphate | intracellular | 1.2.1.11 | FTN_0524 or MetaCyc_GC4M_523_MONOMER | -
MNXR3044_i: L-Homoserine:NAD+ oxidoreductase | H(+) + NADH(2-) + L-aspartate 4-semialdehyde ⇌ L-homoserine zwitterion + NAD(+) | intracellular | 1.1.1.3 | FTN_0525 | -
MNXR3045_i: L-homoserine:NADP+ oxidoreductase | H(+) + L-aspartate 4-semialdehyde + NADPH ⇌ L-homoserine zwitterion + NADP(+) | intracellular | 1.1.1.3 | FTN_0525 or MetaCyc_GC4M_524_MONOMER | -
MNXR55735_i: Methylthioadenosine methylthioribohydrolase | adenine + 5-S-methyl-5-thio-alpha-D-ribofuranose ⇌ 5'-S-methyl-5'-thioadenosine + H2O | intracellular | 3.2.2.16, 3.2.2.9 | FTN_0493 | -
MNXR31786_i: L-cysteate:2-oxoglutarate aminotransferase | 2-oxoglutarate + L-cysteate(1-) ⇌ 3-sulfonatopyruvate(2-) + L-glutamate | intracellular | 2.6.1.1 | FTN_0410 or FTN_1146 or FTN_1725 or MetaCyc_GC4M_1145_MONOMER or MetaCyc_GC4M_1379_MONOMER or MetaCyc_GC4M_1724_MONOMER or MetaCyc_GC4M_343_MONOMER or MetaCyc_GC4M_409_MONOMER | -
MNXR54915_i: 3-sulfino-L-alanine:2-oxoglutarate aminotransferase | 2-oxoglutarate + 3-sulfino-L-alanine ⇌ 3-sulfinyl-pyruvate + L-glutamate | intracellular | 2.6.1.-, 2.6.1.1 | FTN_0410 or FTN_1146 or FTN_1725 | -
MNXR30967_i: L-Cysteine:2-oxoglutarate aminotransferase | 2-oxoglutarate + L-cysteine zwitterion ⇌ 3-mercaptopyruvate + L-glutamate | intracellular | 2.6.1.1, 2.6.1.3 | FTN_0410 or FTN_1146 or FTN_1725 | -
MNXR5885_i: 3-Mercaptopyruvate:cyanide sulfurtransferase | pyruvate + trioxidosulfanidosulfate(1-) ⇌ 3-mercaptopyruvate + HSO(3)(-) | intracellular | 2.8.1.2 | FTN_0120 | -
MNXR1357_i: L-cysteine:2-oxoglutarate aminotransferase | 2-oxoglutarate + L-cysteine zwitterion ⇌ 3-mercaptopyruvate + glutamate(1-) | intracellular | 2.6.1.1 | FTN_0410 or FTN_1146 or FTN_1725 | -
MNXR1355_i: 3-Sulfino-L-alanine 4-carboxy-lyase | H(+) + 3-sulfino-L-alanine ⇌ L-alanine zwitterion + sulfur dioxide | intracellular | 4.1.1.12 | FTN_0343 | -
MNXR1358_i: L-cystathionine cysteine-lyase (deaminating; 2-oxobutanoate-forming) | H2O + L-cystathionine dizwitterion ⇌ NH4(+) + 2-oxobutanoate + L-cysteine zwitterion | intracellular | 4.4.1.1 | MetaCyc_GC4M_1301_MONOMER | -
MNXR30965_i: O3-acetyl-L-serine:hydrogen-sulfide 2-amino-2-carboxyethyltransferase | acetate + L-cysteine zwitterion ⇌ O-acetyl-L-serine zwitterion + hydrogen sulfide | intracellular | 2.5.1.47, 2.5.1.49, 2.5.1.65, 4.2.99.8 | MetaCyc_GC4M_1301_MONOMER | -
MNXR1354_i: O3-Acetyl-L-serine acetate-lyase (adding hydrogen sulfide) | H(+) + S-sulfo-L-cysteine + acetate ⇌ trioxidosulfanidosulfate(1-) + O-acetyl-L-serine zwitterion | intracellular | 2.5.1.47, 2.5.1.48 | MetaCyc_GC4M_1301_MONOMER | -